Citrate cycle (TCA cycle) in Pseudomonas putida KT2440
Subsystem of KBase model GCF_000007565.2, a genome-scale metabolic model of Pseudomonas putida KT2440. It holds 11 reactions and 14 genes.
The model file names no subsystems; reactions are grouped by the subsystem or pathway that their identifiers have in BiGG, VMH, KEGG or MetaCyc, so a group may be only a fragment of its pathway.

1. (S)-malate:NAD+ oxidoreductase, EC 1.1.1.299, 1.1.1.37
   NAD + L-Malate <-> NADH + Oxaloacetate + H+  (cytosol)
   Genes: PP_2835 and PP_0654

2. acetyl-CoA:oxaloacetate C-acetyltransferase (thioester-hydrolysing), EC 2.3.3.1, 2.3.3.16, 2.3.3.3
   H2O + Acetyl-CoA + Oxaloacetate -> CoA + H+ + Citrate  (cytosol)
   Genes: PP_4194

3. citrate hydro-lyase (cis-aconitate-forming), EC 4.2.1.3, 4.2.1.4
   Citrate <-> H2O + cis-Aconitate  (cytosol)
   Genes: PP_2339 or (PP_2112 and PP_2339)

4. isocitrate hydro-lyase (cis-aconitate-forming), EC 4.2.1.3
   Isocitrate <-> H2O + cis-Aconitate  (cytosol)
   Genes: PP_2339 or (PP_2112 and PP_2339)

5. Succinate:CoA ligase (ADP-forming), EC 6.2.1.5
   ATP + CoA + Succinate <-> ADP + Phosphate + Succinyl-CoA  (cytosol)
   Genes: PP_4185 and PP_4186

6. succinyl-CoA:enzyme N6-(dihydrolipoyl)lysine S-succinyltransferase, EC 2.3.1.61
   Succinyl-CoA + Dihydrolipoamide <-> CoA + S-Succinyldihydrolipoamide  (cytosol)
   Genes: PP_4188

7. 3-Carboxy-1-hydroxypropyl-ThPP:lipoamde, EC 1.2.4.2
   Lipoamide + 3-Carboxy-1-hydroxypropyl-ThPP <-> TPP + S-Succinyldihydrolipoamide  (cytosol)
   Genes: PP_4189

8. 2-Oxoglutarate:Thiamin diphosphate 2-oxidoreductase(decarboxylating, EC 1.2.4.2
   2-Oxoglutarate + TPP + H+ -> CO2 + 3-Carboxy-1-hydroxypropyl-ThPP  (cytosol)
   Genes: PP_4189

9. (S)-malate hydro-lyase (fumarate-forming), EC 4.2.1.2
   L-Malate <-> H2O + Fumarate  (cytosol)
   Genes: PP_0897 or (PP_0944 and PP_1755)

10. Isocitrate:NADP+ oxidoreductase (decarboxylating), EC 1.1.1.42
   NADP + Isocitrate <-> NADPH + H+ + Oxalosuccinate  (cytosol)
   Genes: PP_4011 and PP_4012

11. oxalosuccinate carboxy-lyase (2-oxoglutarate-forming), EC 1.1.1.42, 4.1.1.-
   H+ + Oxalosuccinate -> CO2 + 2-Oxoglutarate  (cytosol)
   Genes: PP_4011 and PP_4012

Genes: PP_4011, PP_4012, PP_4189, PP_4188, PP_2835, PP_0654, PP_4185, PP_4186, PP_0897, PP_0944, PP_1755, PP_2339, PP_2112, PP_4194